One subsystem of AGORA2 Streptococcus pneumoniae GA04672, a genome-scale metabolic model of Streptococcus pneumoniae GA04672, version 2.01: 4 reactions and 5 genes.

reaction | equation | compartment | EC | gene rule | PMID
4-Hydroxy-L-threonine synthase | H2O + O-Phospho-4-hydroxy-L-threonine → 4-Hydroxy-L-threonine + phosphate | cytosol | 4.2.3.1 | CN26_RS13100 | -
Erythrose 4-phosphate dehydrogenase | D-Erythrose 4-phosphate + H2O + NAD+ ⇌ 4-Phospho-D-erythronate + 2 H+ + NADH | cytosol | 1.2.1.72 | 1069627.3.3.peg | -
Pyridoxine biosynthesis glutamine amidotransferase | Glyceraldehyde 3-phosphate + L-glutamine + D-ribulose 5-phosphate(2-) → L-glutamate + 3 H2O + H+ + phosphate + Pyridoxal 5-phosphate | cytosol | 2.4.2.- | CN26_RS09820 or CN26_RS09825 | -
Pyridoxal Kinase | ATP + Pyridoxal → ADP + H+ + Pyridoxal 5-phosphate | cytosol | 2.7.1.35 | 1069627.3.1582_12.peg | -

Genes: CN26_RS13100, 1069627.3.3.peg, CN26_RS09820, CN26_RS09825, 1069627.3.1582_12.peg

Subsystem: Vitamin B6 metabolism